# Biosynthesis of secondary metabolites - Sporosarcina oncorhynchi (part 2 of 2)
KEGG pathway sow01110
Organism: Sporosarcina oncorhynchi (Prokaryotes > Bacteria > Bacilli > Sporosarcina)
Derived from the reference map by orthology, which does not show that the pathway is active here.

Further reactions:
  L-Methionine <=> S-Adenosyl-L-methionine. Orthophosphate + Diphosphate + S-Adenosyl-L-methionine <=> ATP + L-Methionine + H2O (R00177, EC 2.5.1.6). Catalysed by S-adenosylmethionine synthetase: metK (QWT69_10515).
  N-[(2S)-2-Amino-2-carboxyethyl]-L-glutamate <=> L-2,3-Diaminopropanoate. N-[(2S)-2-Amino-2-carboxyethyl]-L-glutamate + NAD+ + H2O <=> 2-Oxoglutarate + L-2,3-Diaminopropanoate + NADH + H+ (R11655, EC 1.5.1.51). Catalysed by N-[(2S)-2-amino-2-carboxyethyl]-L-glutamate dehydrogenase: QWT69_03230.
  Fe-coproporphyrin III <=> Heme. Fe-coproporphyrin III + 2 Hydrogen peroxide <=> Heme + 2 CO2 + 4 H2O (R11522, EC 1.3.98.5). Catalysed by hydrogen peroxide-dependent heme synthase: QWT69_02135.
  L-Arogenate <=> L-Phenylalanine. L-Arogenate <=> L-Phenylalanine + H2O + CO2 (R00691, EC 4.2.1.51). Catalysed by prephenate dehydratase: pheA.
  trans,trans-Farnesyl diphosphate <=> di-trans,poly-cis-Undecaprenyl diphosphate. trans,trans-Farnesyl diphosphate + 8 Isopentenyl diphosphate <=> di-trans,poly-cis-Undecaprenyl diphosphate + 8 Diphosphate (R06447, EC 2.5.1.31). Catalysed by undecaprenyl diphosphate synthase: QWT69_08985.
  trans,trans-Farnesyl diphosphate <=> all-trans-Heptaprenyl diphosphate. trans,trans-Farnesyl diphosphate + 4 Isopentenyl diphosphate <=> all-trans-Heptaprenyl diphosphate + 4 Diphosphate (R09247, EC 2.5.1.30). Catalysed by heptaprenyl diphosphate synthase component 2: QWT69_08365.
  Acyl-carrier protein + Malonyl-CoA <=> Malonyl-[acyl-carrier protein]. Malonyl-CoA + Acyl-carrier protein <=> CoA + Malonyl-[acyl-carrier protein] (R01626, EC 2.3.1.39). Catalysed by [acyl-carrier-protein] S-malonyltransferase: fabD (QWT69_09305).
  Acetyl-CoA <=> Malonyl-CoA. ATP + Acetyl-CoA + HCO3- <=> ADP + Orthophosphate + Malonyl-CoA (R00742, EC 6.4.1.2). Catalysed by acetyl-CoA carboxylase, biotin carboxylase subunit: accC (QWT69_07205), QWT69_09620; acetyl-CoA carboxylase carboxyl transferase subunit alpha: QWT69_05670; acetyl-CoA carboxylase carboxyl transferase subunit beta: accD (QWT69_05665); acetyl-CoA carboxylase biotin carboxyl carrier protein: accB (QWT69_07200), QWT69_09615.
  Acetaldehyde <=> Acetate. Acetaldehyde + NAD+ + H2O <=> Acetate + NADH + H+ (R00710, EC 1.2.1.3). Catalysed by aldehyde dehydrogenase (NAD+): QWT69_03125, QWT69_13680.
  Acetate <=> Acetyl-CoA. ATP + Acetate + CoA <=> AMP + Diphosphate + Acetyl-CoA (R00235, EC 6.2.1.1). Catalysed by acetyl-CoA synthetase: acsA (QWT69_05495), QWT69_05575.
  Propanoyl-CoA + Acetyl-CoA <=> 2-Methylacetoacetyl-CoA. Propanoyl-CoA + Acetyl-CoA <=> CoA + 2-Methylacetoacetyl-CoA (R00927, EC 2.3.1.16). Catalysed by acetyl-CoA acyltransferase: QWT69_01360, QWT69_11045.
  Acetaldehyde <=> Acetate. Acetaldehyde + NADP+ + H2O <=> Acetate + NADPH + H+ (R00711, EC 1.2.1.-). Catalysed by aldehyde dehydrogenase: QWT69_16055.
  Malonyl-CoA <=> Dodecanoyl-[acyl-carrier protein]. Malonyl-CoA + Acetyl-CoA <=> Dodecanoyl-[acyl-carrier protein] (R11671). Catalysed by 3-oxoacyl-[acyl-carrier protein] reductase: QWT69_03120, QWT69_04475, QWT69_08825, fabG (QWT69_09300), fabG (QWT69_16385), QWT69_16875; enoyl-[acyl-carrier protein] reductase I: QWT69_10370; [acyl-carrier-protein] S-malonyltransferase: fabD.
  L-Phenylalanine <=> Phenylpyruvate. L-Phenylalanine + H2O + NAD+ <=> Phenylpyruvate + Ammonia + NADH + H+ (R00688, EC 1.4.1.20). Catalysed by phenylalanine dehydrogenase: QWT69_13630.
  L-Aspartate <=> Oxaloacetate. L-Aspartate + 2-Oxoglutarate <=> Oxaloacetate + L-Glutamate (R00355, EC 2.6.1.1). Catalysed by aspartate aminotransferase: QWT69_08220.
  Oxaloacetate <=> Phosphoenolpyruvate. ATP + Oxaloacetate <=> ADP + Phosphoenolpyruvate + CO2 (R00341, EC 4.1.1.49). Catalysed by phosphoenolpyruvate carboxykinase (ATP): pckA (QWT69_10520).
  sn-Glycerol 1-phosphate <=> Heptaprenylglyceryl phosphate. sn-Glycerol 1-phosphate + all-trans-Heptaprenyl diphosphate <=> Heptaprenylglyceryl phosphate + Diphosphate (R12699, EC 2.5.1.-). Catalysed by heptaprenylglyceryl phosphate synthase: QWT69_12485.
  Heptaprenylglycerol <=> Diacetylheptaprenylglycerol. Heptaprenylglycerol + 2 Acetyl-CoA <=> Diacetylheptaprenylglycerol + 2 CoA (R12701, EC 2.3.1.-). Catalysed by heptaprenylglycerol acetyltransferase: QWT69_11610.
  Pyruvate <=> Phosphoenolpyruvate. ATP + Pyruvate <=> ADP + Phosphoenolpyruvate (R00200, EC 2.7.1.40). Catalysed by pyruvate kinase: pyk (QWT69_05680).
  Pyruvate <=> Acetyl-CoA. Pyruvate + CoA + NAD+ <=> Acetyl-CoA + CO2 + NADH + H+ (R00209, EC 1.2.1.104). Catalysed by pyruvate dehydrogenase E1 component subunit alpha: pdhA (QWT69_09840); pyruvate dehydrogenase E1 component subunit beta: QWT69_09835; dihydrolipoyl dehydrogenase: lpdA, QWT69_13610; pyruvate dehydrogenase E2 component (dihydrolipoyllysine-residue acetyltransferase): QWT69_09830.
  L-Tyrosine <=> 3-(4-Hydroxyphenyl)pyruvate. L-Tyrosine + 2-Oxoglutarate <=> 3-(4-Hydroxyphenyl)pyruvate + L-Glutamate (R00734, EC 2.6.1.1, 2.6.1.9). Catalysed by aspartate aminotransferase: QWT69_08220; histidinol-phosphate aminotransferase: hisC.
  L-Tyrosine <=> 3-(4-Hydroxyphenyl)pyruvate. L-Tyrosine + H2O + NAD+ <=> 3-(4-Hydroxyphenyl)pyruvate + Ammonia + NADH + H+ (R09830, EC 1.4.1.20). Catalysed by phenylalanine dehydrogenase: QWT69_13630.
  Dimethylallyl diphosphate <=> tRNA containing 6-isopentenyladenosine. Dimethylallyl diphosphate + tRNA adenine <=> Diphosphate + tRNA containing 6-isopentenyladenosine (R01122, EC 2.5.1.75). Catalysed by tRNA dimethylallyltransferase: miaA (QWT69_08740).
  Dimethylallyl diphosphate <=> 1-Hydroxy-2-methyl-2-butenyl 4-diphosphate. Dimethylallyl diphosphate + 2 Oxidized ferredoxin + H2O <=> 1-Hydroxy-2-methyl-2-butenyl 4-diphosphate + 2 Reduced ferredoxin + 2 H+ (R08210, EC 1.17.7.4). Catalysed by 4-hydroxy-3-methylbut-2-en-1-yl diphosphate reductase: QWT69_06935.
  Menaquinone <=> Menaquinol. Menaquinone + H+ + NADH <=> Menaquinol + NAD+ (R02964, EC 1.6.5.2). Catalysed by NAD(P)H dehydrogenase (quinone): wrbA (QWT69_06140).
  Phylloquinol <=> Phylloquinone. Phylloquinone + NADH + H+ <=> Phylloquinol + NAD+ (R03816, EC 1.6.5.2). Catalysed by NAD(P)H dehydrogenase (quinone): wrbA.
  L-Valine <=> 3-Methyl-2-oxobutanoic acid. L-Valine + H2O + NAD+ <=> 3-Methyl-2-oxobutanoic acid + Ammonia + NADH + H+ (R01434, EC 1.4.1.9). Catalysed by leucine dehydrogenase: QWT69_07295.
  L-Isoleucine <=> (S)-3-Methyl-2-oxopentanoic acid. L-Isoleucine + NAD+ + H2O <=> (S)-3-Methyl-2-oxopentanoic acid + Ammonia + NADH + H+ (R02196, EC 1.4.1.9). Catalysed by leucine dehydrogenase: QWT69_07295.
  2-Oxoglutarate <=> Succinyl-CoA. 2-Oxoglutarate + CoA + NAD+ <=> Succinyl-CoA + CO2 + NADH + H+ (R08549, EC 1.2.1.105). Catalysed by 2-oxoglutarate dehydrogenase E1 component: QWT69_07775; dihydrolipoyl dehydrogenase: lpdA, QWT69_13610; 2-oxoglutarate dehydrogenase E2 component (dihydrolipoamide succinyltransferase): odhB (QWT69_07780).
  L-Glutamate <=> N-Acetyl-L-glutamate. Acetyl-CoA + L-Glutamate <=> CoA + N-Acetyl-L-glutamate (R00259, EC 2.3.1.1). Catalysed by glutamate N-acetyltransferase / amino-acid N-acetyltransferase: argJ (QWT69_10360).
  N-Acetyl-L-glutamate <=> N-Acetyl-L-glutamate 5-phosphate. ATP + N-Acetyl-L-glutamate <=> ADP + N-Acetyl-L-glutamate 5-phosphate (R02649, EC 2.7.2.8). Catalysed by acetylglutamate kinase: argB (QWT69_10355).
  Uroporphyrinogen I <=> Coproporphyrinogen I. Uroporphyrinogen I <=> Coproporphyrinogen I + 4 CO2 (R04972, EC 4.1.1.37). Catalysed by uroporphyrinogen decarboxylase: hemE.
  Coproporphyrinogen III <=> Coproporphyrin III. Coproporphyrinogen III + 3 Oxygen <=> Coproporphyrin III + 3 Hydrogen peroxide (R04178, EC 1.3.3.15). Catalysed by protoporphyrinogen/coproporphyrinogen III oxidase: hemY.
  Heme <=> Heme O. Heme + H2O + trans,trans-Farnesyl diphosphate <=> Heme O + Diphosphate (R07411, EC 2.5.1.141). Catalysed by heme o synthase: cyoE (QWT69_09745), cyoE (QWT69_10230).
  Heme O <=> Heme A. Heme O + H2O + 2 Acceptor <=> Heme A + 2 Reduced acceptor (R07412, EC 1.17.99.9). Catalysed by heme a synthase: QWT69_09750.
  3-Phospho-D-glycerate <=> 3-Phospho-D-glyceroyl phosphate. ATP + 3-Phospho-D-glycerate <=> ADP + 3-Phospho-D-glyceroyl phosphate (R01512, EC 2.7.2.3). Catalysed by phosphoglycerate kinase: QWT69_11530.
  3-Phospho-D-glycerate <=> 3-Phosphonooxypyruvate. 3-Phospho-D-glycerate + NAD+ <=> 3-Phosphonooxypyruvate + NADH + H+ (R01513, EC 1.1.1.95). Catalysed by D-3-phosphoglycerate dehydrogenase / 2-oxoglutarate reductase: serA (QWT69_04895).
  L-Serine <=> Pyruvate. L-Serine <=> Pyruvate + Ammonia (R00220, EC 4.3.1.17, 4.3.1.19). Catalysed by L-serine dehydratase: sdaAA (QWT69_09325), sdaAB (QWT69_09330); threonine dehydratase: ilvA (QWT69_07640).
  L-Serine <=> O-Phospho-L-serine. O-Phospho-L-serine + H2O <=> L-Serine + Orthophosphate (R00582, EC 3.1.3.3). Catalysed by phosphoserine phosphatase: QWT69_04890.
  L-Cystathionine <=> L-Homocysteine. L-Cystathionine + H2O <=> L-Homocysteine + Ammonia + Pyruvate (R01286, EC 4.4.1.13). Catalysed by cysteine-S-conjugate beta-lyase: QWT69_10790.
  L-Homocysteine <=> L-Methionine. 5-Methyltetrahydrofolate + L-Homocysteine <=> Tetrahydrofolate + L-Methionine (R00946, EC 2.1.1.13). Catalysed by 5-methyltetrahydrofolate--homocysteine methyltransferase: metH (QWT69_15995); methionine synthase / methylenetetrahydrofolate reductase (NADH): QWT69_15990.
  2-(2'-Methylthio)ethylmalic acid <=> 3-(2'-Methylthio)ethylmalic acid (R08620, EC 4.2.1.170). Catalysed by 3-isopropylmalate/(R)-2-methylmalate dehydratase large subunit: leuC.
  2-Oxo-5-methylthiopentanoic acid <=> Homomethionine. 2-Oxo-5-methylthiopentanoic acid + L-Amino acid <=> Homomethionine + 2-Oxo acid (R08622, EC 2.6.1.-). Catalysed by branched-chain amino acid aminotransferase: QWT69_08095, QWT69_08660.
  2-Phospho-D-glycerate <=> Phosphoenolpyruvate. 2-Phospho-D-glycerate <=> Phosphoenolpyruvate + H2O (R00658, EC 4.2.1.11). Catalysed by enolase 1/2/3: eno (QWT69_11515).
  2-Phospho-D-glycerate <=> 3-Phospho-D-glycerate (R01518, EC 5.4.2.11, 5.4.2.12). Catalysed by 2,3-bisphosphoglycerate-dependent phosphoglycerate mutase: QWT69_16110; 2,3-bisphosphoglycerate-independent phosphoglycerate mutase: gpmI (QWT69_11520); 2,3-bisphosphoglycerate-dependent phosphoglycerate mutase: QWT69_10500.
  Ammonia <=> L-Glutamine. L-Glutamine + H2O <=> L-Glutamate + Ammonia (R00256, EC 3.5.1.2, 6.3.5.5). Catalysed by carbamoyl-phosphate synthase large subunit: carB; carbamoyl-phosphate synthase small subunit: QWT69_09440; phosphoribosylformylglycinamidine synthase subunit PurQ / glutaminase: purQ (QWT69_12550).
  L-Proline <=> (S)-1-Pyrroline-5-carboxylate. L-Proline + NAD+ <=> (S)-1-Pyrroline-5-carboxylate + NADH + H+ (R01248, EC 1.5.1.2). Catalysed by pyrroline-5-carboxylate reductase: proC (QWT69_07385).
  L-Proline <=> (S)-1-Pyrroline-5-carboxylate. L-Proline + NADP+ <=> (S)-1-Pyrroline-5-carboxylate + NADPH + H+ (R01251, EC 1.5.1.2). Catalysed by pyrroline-5-carboxylate reductase: proC.
  L-Proline <=> (S)-1-Pyrroline-5-carboxylate. L-Proline + Quinone <=> (S)-1-Pyrroline-5-carboxylate + Hydroquinone (R01253, EC 1.5.5.2). Catalysed by proline dehydrogenase: QWT69_07660.
  ATP + Glycerol <=> ADP + sn-Glycerol 3-phosphate (R00847, EC 2.7.1.30). Catalysed by glycerol kinase: glpK (QWT69_03315), glpK (QWT69_08755).
  Links D-Glyceraldehyde and D-Glycerate. D-Glyceraldehyde + NAD+ + H2O <=> D-Glycerate + NADH + H+ (R01752, EC 1.2.1.3). Catalysed by aldehyde dehydrogenase (NAD+): QWT69_03125, QWT69_13680.
  CDP-diacylglycerol <=> Phosphatidylserine. CDP-diacylglycerol + L-Serine <=> CMP + Phosphatidylserine (R01800, EC 2.7.8.8). Catalysed by CDP-diacylglycerol---serine O-phosphatidyltransferase: pssA (QWT69_05900).
  Phosphatidylserine <=> Phosphatidylethanolamine. Phosphatidylserine <=> Phosphatidylethanolamine + CO2 (R02055, EC 4.1.1.65). Catalysed by phosphatidylserine decarboxylase: QWT69_05895.
  Phosphatidate <=> CDP-diacylglycerol. CTP + Phosphatidate <=> Diphosphate + CDP-diacylglycerol (R01799, EC 2.7.7.41). Catalysed by phosphatidate cytidylyltransferase: QWT69_08980, QWT69_12815.
  Phosphatidate <=> 1-Acyl-sn-glycerol 3-phosphate. Phosphatidate + CoA <=> 1-Acyl-sn-glycerol 3-phosphate + Acyl-CoA (R02241, EC 2.3.1.51). Catalysed by 1-acyl-sn-glycerol-3-phosphate acyltransferase: QWT69_01805, QWT69_08430.
  1,2-Diacyl-sn-glycerol <=> Phosphatidate. ATP + 1,2-Diacyl-sn-glycerol <=> ADP + Phosphatidate (R02240, EC 2.7.1.107). Catalysed by diacylglycerol kinase (ATP): QWT69_12445.
  ADP <=> ATP. ATP + NDP <=> ADP + Nucleoside triphosphate (R00331, EC 2.7.4.6). Catalysed by nucleoside-diphosphate kinase: ndk (QWT69_08360).
  L-Ornithine <=> L-Glutamate 5-semialdehyde. L-Ornithine + 2-Oxoglutarate <=> L-Glutamate 5-semialdehyde + L-Glutamate (R00667, EC 2.6.1.13). Catalysed by ornithine--oxo-acid transaminase: QWT69_10750.
  N-Acetyl-L-glutamate 5-semialdehyde <=> N-Acetyl-L-glutamate 5-phosphate. N-Acetyl-L-glutamate 5-semialdehyde + Orthophosphate + NADP+ <=> N-Acetyl-L-glutamate 5-phosphate + NADPH + H+ (R03443, EC 1.2.1.38). Catalysed by N-acetyl-gamma-glutamyl-phosphate reductase: argC (QWT69_10365).
  S-Adenosylmethioninamine + Putrescine <=> Spermidine. S-Adenosylmethioninamine + Putrescine <=> 5'-Methylthioadenosine + Spermidine (R01920, EC 2.5.1.16). Catalysed by spermidine synthase: speE (QWT69_10315).
  sn-Glycerol 3-phosphate <=> Glycerone phosphate. sn-Glycerol 3-phosphate + NAD+ <=> Glycerone phosphate + NADH + H+ (R00842, EC 1.1.1.94). Catalysed by glycerol-3-phosphate dehydrogenase (NAD(P)+): QWT69_08415.
  sn-Glycerol 3-phosphate <=> Glycerone phosphate. sn-Glycerol 3-phosphate + NADP+ <=> Glycerone phosphate + NADPH + H+ (R00844, EC 1.1.1.94). Catalysed by glycerol-3-phosphate dehydrogenase (NAD(P)+): QWT69_08415.
  sn-Glycerol 3-phosphate <=> Glycerone phosphate. sn-Glycerol 3-phosphate + FAD <=> Glycerone phosphate + FADH2 (R00848, EC 1.1.5.3). Catalysed by glycerol-3-phosphate dehydrogenase: QWT69_03320, QWT69_08750.
  sn-Glycerol 3-phosphate <=> 1-Acyl-sn-glycerol 3-phosphate. Acyl phosphate + sn-Glycerol 3-phosphate <=> 1-Acyl-sn-glycerol 3-phosphate + Orthophosphate (R12241, EC 2.3.1.275). Catalysed by acyl phosphate:glycerol-3-phosphate acyltransferase: QWT69_01210, plsY (QWT69_07935).
  D-Ribulose 5-phosphate <=> D-Xylulose 5-phosphate (R01529, EC 5.1.3.1). Catalysed by ribulose-phosphate 3-epimerase: rpe (QWT69_09355).
  2-Polyprenyl-6-methoxy-1,4-benzoquinone <=> 2-Polyprenyl-3-methyl-6-methoxy-1,4-benzoquinone. 2-Polyprenyl-6-methoxy-1,4-benzoquinone + S-Adenosyl-L-methionine <=> 2-Polyprenyl-3-methyl-6-methoxy-1,4-benzoquinone + S-Adenosyl-L-homocysteine (R08774). Catalysed by demethylmenaquinone methyltransferase / 2-methoxy-6-polyprenyl-1,4-benzoquinol methylase: QWT69_08370.
  D-Fructose 6-phosphate <=> D-Fructose 1,6-bisphosphate. ATP + D-Fructose 6-phosphate <=> ADP + D-Fructose 1,6-bisphosphate (R00756, EC 2.7.1.11). Catalysed by 6-phosphofructokinase 1: pfkA (QWT69_05675).
  D-Fructose 1,6-bisphosphate <=> Glycerone phosphate + D-Glyceraldehyde 3-phosphate (R01068, EC 4.1.2.13). Catalysed by fructose-bisphosphate aldolase, class II: QWT69_02330.
  D-Glyceraldehyde 3-phosphate <=> Glycerone phosphate (R01015, EC 5.3.1.1). Catalysed by triosephosphate isomerase (TIM): tpiA (QWT69_11525).
  D-Glyceraldehyde 3-phosphate <=> 3-Phospho-D-glyceroyl phosphate. D-Glyceraldehyde 3-phosphate + Orthophosphate + NAD+ <=> 3-Phospho-D-glyceroyl phosphate + NADH + H+ (R01061, EC 1.2.1.12, 1.2.1.59). Catalysed by glyceraldehyde 3-phosphate dehydrogenase (phosphorylating): gap (QWT69_11535); glyceraldehyde-3-phosphate dehydrogenase (NAD(P)+) (phosphorylating): QWT69_05750.
  D-Glyceraldehyde 3-phosphate <=> 3-Phospho-D-glyceroyl phosphate. D-Glyceraldehyde 3-phosphate + Orthophosphate + NADP+ <=> 3-Phospho-D-glyceroyl phosphate + NADPH + H+ (R01063, EC 1.2.1.59). Catalysed by glyceraldehyde-3-phosphate dehydrogenase (NAD(P)+) (phosphorylating): QWT69_05750.
  D-Ribose 5-phosphate <=> 5-Phospho-alpha-D-ribose 1-diphosphate. ATP + D-Ribose 5-phosphate <=> AMP + 5-Phospho-alpha-D-ribose 1-diphosphate (R01049, EC 2.7.6.1). Catalysed by ribose-phosphate pyrophosphokinase: QWT69_00345.
  D-Ribose 5-phosphate <=> D-Ribulose 5-phosphate (R01056, EC 5.3.1.6). Catalysed by ribose 5-phosphate isomerase B: rpiB (QWT69_02410).
  D-Glyceraldehyde 3-phosphate + Sedoheptulose 7-phosphate <=> D-Erythrose 4-phosphate + D-Fructose 6-phosphate. Sedoheptulose 7-phosphate + D-Glyceraldehyde 3-phosphate <=> D-Erythrose 4-phosphate + D-Fructose 6-phosphate (R08575, EC 2.2.1.2). Catalysed by transaldolase: fsa (QWT69_02335).
  D-Fructose 6-phosphate <=> D-Fructose 1,6-bisphosphate. D-Fructose 1,6-bisphosphate + H2O <=> D-Fructose 6-phosphate + Orthophosphate (R00762, EC 3.1.3.11). Catalysed by fructose-1,6-bisphosphatase II: glpX (QWT69_02345).
  2-Oxoadipate <=> Glutaryl-CoA. 2-Oxoadipate + CoA + NAD+ <=> Glutaryl-CoA + CO2 + NADH + H+ (R01933, EC 1.2.1.-). Catalysed by dihydrolipoyl dehydrogenase: lpdA, QWT69_13610; 2-oxoglutarate dehydrogenase E2 component (dihydrolipoamide succinyltransferase): odhB.
  Indole <=> L-Tryptophan. L-Serine + Indole <=> L-Tryptophan + H2O (R00674, EC 4.2.1.20). Catalysed by tryptophan synthase alpha chain: trpA; tryptophan synthase beta chain: trpB.
  S-Adenosyl-L-methionine <=> S-Adenosylmethioninamine. S-Adenosyl-L-methionine + H+ <=> S-Adenosylmethioninamine + CO2 (R00178, EC 4.1.1.50). Catalysed by S-adenosylmethionine decarboxylase: speD (QWT69_10305).
  meso-2,6-Diaminoheptanedioate <=> L-2-Amino-6-oxoheptanedioate. meso-2,6-Diaminoheptanedioate + NADP+ + H2O <=> L-2-Amino-6-oxoheptanedioate + Ammonia + NADPH + H+ (R02755, EC 1.4.1.16). Catalysed by diaminopimelate dehydrogenase: QWT69_05920.
  L-Arginine <=> Urea + L-Ornithine. L-Arginine + H2O <=> L-Ornithine + Urea (R00551, EC 3.5.3.1). Catalysed by arginase: rocF (QWT69_15550).
  L-Arginine <=> Agmatine. L-Arginine <=> Agmatine + CO2 (R00566, EC 4.1.1.19). Catalysed by arginine decarboxylase: QWT69_10310.
  Agmatine <=> Putrescine. Agmatine + H2O <=> Putrescine + Urea (R01157, EC 3.5.3.11). Catalysed by agmatinase: speB (QWT69_10320).
  Agmatine <=> N1-[(S)-3-amino-3-carboxypropyl]agmatine. N1-[(S)-3-amino-3-carboxypropyl]agmatine + NADP+ + H2O <=> Agmatine + L-Aspartate 4-semialdehyde + NADPH + H+ (R13291, EC 1.5.1.55). Catalysed by carboxyaminopropylagmatine dehydrogenase: QWT69_10325.
  N1-[(S)-3-amino-3-carboxypropyl]agmatine <=> N1-(3-Aminopropyl)agmatine. N1-[(S)-3-amino-3-carboxypropyl]agmatine <=> N1-(3-Aminopropyl)agmatine + CO2 (R13284, EC 4.1.1.127). Catalysed by carboxyaminopropylagmatine decarboxylase: nspC (QWT69_10330).
  Propanoyl-CoA <=> (S)-Methylmalonyl-CoA. ATP + Propanoyl-CoA + HCO3- <=> ADP + Orthophosphate + (S)-Methylmalonyl-CoA (R01859, EC 6.4.1.3). Catalysed by propionyl-CoA carboxylase beta subunit: QWT69_07355.
  Prephenate <=> 3-(4-Hydroxyphenyl)pyruvate. Prephenate + NAD+ <=> 3-(4-Hydroxyphenyl)pyruvate + CO2 + NADH + H+ (R01728, EC 1.3.1.12). Catalysed by prephenate dehydrogenase: QWT69_08330.
  Isocitrate <=> Oxalosuccinate. Isocitrate + NADP+ <=> Oxalosuccinate + NADPH + H+ (R01899, EC 1.1.1.42). Catalysed by isocitrate dehydrogenase: icd (QWT69_05700).
  Oxalosuccinate <=> 2-Oxoglutarate. Oxalosuccinate <=> 2-Oxoglutarate + CO2 (R00268, EC 1.1.1.42). Catalysed by isocitrate dehydrogenase: icd.
  (S)-Malate <=> Oxaloacetate. (S)-Malate + Quinone <=> Oxaloacetate + Hydroquinone (R00361, EC 1.1.5.4). Catalysed by malate dehydrogenase (quinone): QWT69_17025.
  (S)-Malate <=> Fumarate. (S)-Malate <=> Fumarate + H2O (R01082, EC 4.2.1.2). Catalysed by fumarate hydratase, class I: QWT69_12105; fumarate hydratase, class II: fumC (QWT69_15095).
  D-Glucose 1-phosphate <=> alpha-D-Glucose 6-phosphate (R00959, EC 5.4.2.2). Catalysed by phosphoglucomutase: QWT69_11100.
  alpha-D-Glucose 6-phosphate <=> beta-D-Glucose 6-phosphate (R02739, EC 5.3.1.9). Catalysed by glucose-6-phosphate isomerase: QWT69_11135.
  alpha-D-Glucose 6-phosphate <=> beta-D-Fructose 6-phosphate (R02740, EC 5.3.1.9). Catalysed by glucose-6-phosphate isomerase: QWT69_11135.
  alpha-D-Glucose 6-phosphate <=> D-Fructose 6-phosphate (R13199, EC 5.3.1.9). Catalysed by glucose-6-phosphate isomerase: QWT69_11135.
  D-Glucose 1-phosphate <=> D-Glucose 6-phosphate (R08639, EC 5.4.2.2). Catalysed by phosphoglucomutase: QWT69_11100.
  D-Glucose 6-phosphate <=> D-Fructose 6-phosphate (R00771, EC 5.3.1.9). Catalysed by glucose-6-phosphate isomerase: QWT69_11135.
  1D-myo-Inositol 3-phosphate <=> myo-Inositol. 1D-myo-Inositol 3-phosphate + H2O <=> myo-Inositol + Orthophosphate (R01187, EC 3.1.3.25). Catalysed by myo-inositol-1(or 4)-monophosphatase: QWT69_09795.
  L-Homoserine <=> O-Succinyl-L-homoserine. Succinyl-CoA + L-Homoserine <=> CoA + O-Succinyl-L-homoserine (R01777, EC 2.3.1.46). Catalysed by homoserine O-succinyltransferase/O-acetyltransferase: metA (QWT69_04940).
  O-Succinyl-L-homoserine <=> Succinate + L-Cystathionine. O-Succinyl-L-homoserine + L-Cysteine <=> L-Cystathionine + Succinate (R03260, EC 2.5.1.48). Catalysed by cystathionine gamma-synthase: QWT69_12645.
  Succinate <=> Succinyl-CoA. ATP + Succinate + CoA <=> ADP + Orthophosphate + Succinyl-CoA (R00405, EC 6.2.1.5). Catalysed by succinyl-CoA synthetase alpha subunit: sucD (QWT69_09210); succinyl-CoA synthetase beta subunit: sucC (QWT69_09215).
  Succinate <=> Fumarate. Quinone + Succinate <=> Hydroquinone + Fumarate (R02164, EC 1.3.5.1). Catalysed by succinate dehydrogenase flavoprotein subunit: sdhA (QWT69_06040); succinate dehydrogenase iron-sulfur subunit: sdhB (QWT69_06045); succinate dehydrogenase cytochrome b subunit: QWT69_06035.
  Succinate <=> Succinyl-CoA. Succinyl-CoA + Acetate <=> Acetyl-CoA + Succinate (R10343, EC 2.8.3.18). Catalysed by succinyl-CoA:acetate CoA-transferase: QWT69_16745.
  L-Threonine <=> 2-Oxobutanoate. L-Threonine <=> 2-Oxobutanoate + Ammonia (R00996, EC 4.3.1.19). Catalysed by threonine dehydratase: ilvA.
  Fe-coproporphyrin III <=> Coproporphyrin III. Fe-coproporphyrin III + 2 H+ <=> Coproporphyrin III + Fe2+ (R11329, EC 4.99.1.9). Catalysed by protoporphyrin/coproporphyrin ferrochelatase: QWT69_03655, hemH.
  4,4'-Diaponeurosporene <=> 4,4'-Diaponeurosporenic acid. 4,4'-Diaponeurosporene + 3 Reduced acceptor + 3 Oxygen <=> 4,4'-Diaponeurosporenic acid + 3 Acceptor + 4 H2O (R07654). Catalysed by diapolycopene oxygenase: QWT69_16180.
  4,4'-Diapolycopene <=> 4,4'-Diapolycopenedial. 4,4'-Diapolycopene + 4 Reduced acceptor + 4 Oxygen <=> 4,4'-Diapolycopenedial + 4 Acceptor + 6 H2O (R09671, EC 1.14.99.44). Catalysed by diapolycopene oxygenase: QWT69_16180.
  4,4'-Diapolycopenedial <=> 4,4'-Diapolycopene-4,4'-dioate. 4,4'-Diapolycopenedial + 2 H2O + 2 Acceptor <=> 4,4'-Diapolycopene-4,4'-dioate + 2 Reduced acceptor (R11914, EC 1.2.99.10). Catalysed by 4,4'-diapolycopenoate synthase / 4,4'-diaponeurosporenal dehydrogenase: QWT69_10085.
  AMP <=> ADP. ATP + AMP <=> 2 ADP (R00127, EC 2.7.4.3). Catalysed by adenylate kinase: QWT69_15685.
  IMP <=> 1-(5'-Phosphoribosyl)-5-formamido-4-imidazolecarboxamide. IMP + H2O <=> 1-(5'-Phosphoribosyl)-5-formamido-4-imidazolecarboxamide (R01127, EC 3.5.4.10). Catalysed by phosphoribosylaminoimidazolecarboxamide formyltransferase / IMP cyclohydrolase: purH (QWT69_12525).
  IMP <=> Xanthosine 5'-phosphate. IMP + NAD+ + H2O <=> Xanthosine 5'-phosphate + NADH + H+ (R01130, EC 1.1.1.205). Catalysed by IMP dehydrogenase: guaB (QWT69_00060).
  Xanthosine 5'-phosphate <=> Xanthine. Xanthosine 5'-phosphate + Diphosphate <=> Xanthine + 5-Phospho-alpha-D-ribose 1-diphosphate (R02142, EC 2.4.2.22, 2.4.2.8). Catalysed by hypoxanthine phosphoribosyltransferase: hpt (QWT69_00475); xanthine phosphoribosyltransferase: QWT69_11365.
  Xanthosine <=> Xanthine. Xanthosine + Orthophosphate <=> Xanthine + alpha-D-Ribose 1-phosphate (R02297, EC 2.4.2.1). Catalysed by purine-nucleoside phosphorylase: deoD (QWT69_07745).
  Sulfate <=> Adenylyl sulfate. ATP + Sulfate <=> Diphosphate + Adenylyl sulfate (R00529, EC 2.7.7.4). Catalysed by sulfate adenylyltransferase: QWT69_12725, QWT69_12735.
  5-Phosphoribosylamine <=> 5-Phospho-alpha-D-ribose 1-diphosphate. 5-Phosphoribosylamine + Diphosphate + L-Glutamate <=> L-Glutamine + 5-Phospho-alpha-D-ribose 1-diphosphate + H2O (R01072, EC 2.4.2.14). Catalysed by amidophosphoribosyltransferase: purF (QWT69_12540).
  L-Leucine <=> 4-Methyl-2-oxopentanoate. L-Leucine + H2O + NAD+ <=> 4-Methyl-2-oxopentanoate + Ammonia + NADH + H+ (R01088, EC 1.4.1.9). Catalysed by leucine dehydrogenase: QWT69_07295.
  L-Leucine <=> 4-Methyl-2-oxopentanoate. L-Leucine + 2-Oxoglutarate <=> 4-Methyl-2-oxopentanoate + L-Glutamate (R01090, EC 2.6.1.42). Catalysed by branched-chain amino acid aminotransferase: QWT69_08095, QWT69_08660.
  Butanoyl-CoA <=> Crotonoyl-CoA. Butanoyl-CoA + FAD <=> FADH2 + Crotonoyl-CoA (R01175, EC 1.3.8.1, 1.3.8.7). Catalysed by butyryl-CoA dehydrogenase: QWT69_02290; acyl-CoA dehydrogenase: QWT69_01370.
  Apo-[acyl-carrier protein] <=> Acyl-carrier protein. CoA + Apo-[acyl-carrier protein] <=> Adenosine 3',5'-bisphosphate + Acyl-carrier protein (R01625, EC 2.7.8.7). Catalysed by holo-[acyl-carrier protein] synthase: acpS (QWT69_14690).
  N-Acetylornithine <=> N-Acetyl-L-glutamate 5-semialdehyde. N-Acetylornithine + 2-Oxoglutarate <=> N-Acetyl-L-glutamate 5-semialdehyde + L-Glutamate (R02283, EC 2.6.1.11). Catalysed by acetylornithine/N-succinyldiaminopimelate aminotransferase: QWT69_10350.
  (R,R)-Butane-2,3-diol <=> (R)-Acetoin. (R,R)-Butane-2,3-diol + NAD+ <=> (R)-Acetoin + NADH + H+ (R02946, EC 1.1.1.4). Catalysed by (R,R)-butanediol dehydrogenase / meso-butanediol dehydrogenase / diacetyl reductase: QWT69_10965.
  (S)-3-Hydroxybutanoyl-CoA <=> Crotonoyl-CoA. (S)-3-Hydroxybutanoyl-CoA <=> Crotonoyl-CoA + H2O (R03026, EC 4.2.1.150, 4.2.1.17). Catalysed by enoyl-CoA hydratase: QWT69_13690; short-chain-enoyl-CoA hydratase: QWT69_04260, QWT69_13665.
  (S)-2-Methylbutanoyl-CoA <=> 2-Methylbut-2-enoyl-CoA. (S)-2-Methylbutanoyl-CoA + Acceptor <=> 2-Methylbut-2-enoyl-CoA + Reduced acceptor (R03172, EC 1.3.8.1, 1.3.8.7). Catalysed by butyryl-CoA dehydrogenase: QWT69_02290; acyl-CoA dehydrogenase: QWT69_01370.
  Links (S)-2-Methylbutanoyl-CoA and CoA. (S)-2-Methylbutanoyl-CoA + Enzyme N6-(dihydrolipoyl)lysine <=> CoA + [Dihydrolipoyllysine-residue (2-methylpropanoyl)transferase] S-(2-methylbutanoyl)dihydrolipoyllysine (R03174, EC 2.3.1.168). Catalysed by 2-oxoisovalerate dehydrogenase E2 component (dihydrolipoyl transacylase): QWT69_07320, QWT69_13615.
  5-Phosphoribosylamine <=> 5'-Phosphoribosylglycinamide. ATP + 5-Phosphoribosylamine + Glycine <=> ADP + Orthophosphate + 5'-Phosphoribosylglycinamide (R04144, EC 6.3.4.13). Catalysed by phosphoribosylamine---glycine ligase: purD (QWT69_12520).
  5'-Phosphoribosylglycinamide <=> 5'-Phosphoribosyl-N-formylglycinamide. 10-Formyltetrahydrofolate + 5'-Phosphoribosylglycinamide <=> Tetrahydrofolate + 5'-Phosphoribosyl-N-formylglycinamide (R04325, EC 2.1.2.2). Catalysed by phosphoribosylglycinamide formyltransferase 1: purN (QWT69_12530).
  5'-Phosphoribosyl-N-formylglycinamide <=> 2-(Formamido)-N1-(5'-phosphoribosyl)acetamidine. ATP + 5'-Phosphoribosyl-N-formylglycinamide + L-Glutamine + H2O <=> ADP + Orthophosphate + 2-(Formamido)-N1-(5'-phosphoribosyl)acetamidine + L-Glutamate (R04463, EC 6.3.5.3). Catalysed by phosphoribosylformylglycinamidine synthase subunit PurS: purS (QWT69_12555); phosphoribosylformylglycinamidine synthase subunit PurQ / glutaminase: purQ; phosphoribosylformylglycinamidine synthase subunit PurL: purL (QWT69_12545).
  2-(Formamido)-N1-(5'-phosphoribosyl)acetamidine <=> Aminoimidazole ribotide. ATP + 2-(Formamido)-N1-(5'-phosphoribosyl)acetamidine <=> ADP + Orthophosphate + Aminoimidazole ribotide (R04208, EC 6.3.3.1). Catalysed by phosphoribosylformylglycinamidine cyclo-ligase: purM (QWT69_12535).
  Aminoimidazole ribotide <=> 5-Carboxyamino-1-(5-phospho-D-ribosyl)imidazole. ATP + Aminoimidazole ribotide + HCO3- <=> ADP + Orthophosphate + 5-Carboxyamino-1-(5-phospho-D-ribosyl)imidazole (R07404, EC 6.3.4.18). Catalysed by 5-(carboxyamino)imidazole ribonucleotide synthase: purK (QWT69_12560).
  5-Carboxyamino-1-(5-phospho-D-ribosyl)imidazole <=> 1-(5-Phospho-D-ribosyl)-5-amino-4-imidazolecarboxylate (R07405, EC 5.4.99.18). Catalysed by 5-(carboxyamino)imidazole ribonucleotide mutase: purE (QWT69_12565).
  1-(5-Phospho-D-ribosyl)-5-amino-4-imidazolecarboxylate <=> 1-(5'-Phosphoribosyl)-5-amino-4-(N-succinocarboxamide)-imidazole. ATP + 1-(5-Phospho-D-ribosyl)-5-amino-4-imidazolecarboxylate + L-Aspartate <=> ADP + Orthophosphate + 1-(5'-Phosphoribosyl)-5-amino-4-(N-succinocarboxamide)-imidazole (R04591, EC 6.3.2.6). Catalysed by phosphoribosylaminoimidazole-succinocarboxamide synthase: QWT69_15175.
  1-(5'-Phosphoribosyl)-5-amino-4-imidazolecarboxamide <=> 1-(5'-Phosphoribosyl)-5-formamido-4-imidazolecarboxamide. 10-Formyltetrahydrofolate + 1-(5'-Phosphoribosyl)-5-amino-4-imidazolecarboxamide <=> Tetrahydrofolate + 1-(5'-Phosphoribosyl)-5-formamido-4-imidazolecarboxamide (R04560, EC 2.1.2.3). Catalysed by phosphoribosylaminoimidazolecarboxamide formyltransferase / IMP cyclohydrolase: purH.
  (2S,3S)-3-Hydroxy-2-methylbutanoyl-CoA <=> 2-Methylbut-2-enoyl-CoA. (2S,3S)-3-Hydroxy-2-methylbutanoyl-CoA <=> 2-Methylbut-2-enoyl-CoA + H2O (R04204, EC 4.2.1.17). Catalysed by enoyl-CoA hydratase: QWT69_13690.
  2-Octaprenyl-6-methoxy-1,4-benzoquinone <=> 2-Octaprenyl-3-methyl-6-methoxy-1,4-benzoquinone. 2-Octaprenyl-6-methoxy-1,4-benzoquinone + S-Adenosyl-L-methionine <=> 2-Octaprenyl-3-methyl-6-methoxy-1,4-benzoquinone + S-Adenosyl-L-homocysteine (R04990). Catalysed by demethylmenaquinone methyltransferase / 2-methoxy-6-polyprenyl-1,4-benzoquinol methylase: QWT69_08370.
  meso-2,3-Butanediol <=> (S)-Acetoin. meso-2,3-Butanediol + NAD+ <=> (S)-Acetoin + NADH + H+ (R10504, EC 1.1.1.-). Catalysed by (R,R)-butanediol dehydrogenase / meso-butanediol dehydrogenase / diacetyl reductase: QWT69_10965.
  (S)-3-Methyl-2-oxopentanoic acid + Enzyme N6-(lipoyl)lysine <=> [Dihydrolipoyllysine-residue (2-methylpropanoyl)transferase] S-(2-methylbutanoyl)dihydrolipoyllysine + CO2 (R04225, EC 1.2.4.4). Catalysed by 2-oxoisovalerate dehydrogenase E1 component subunit alpha: QWT69_07310, pdhA (QWT69_13625); 2-oxoisovalerate dehydrogenase E1 component subunit beta: QWT69_07315, QWT69_13620.
  Enzyme N6-(dihydrolipoyl)lysine + NAD+ <=> Enzyme N6-(lipoyl)lysine + NADH + H+ (R07618, EC 1.8.1.4). Catalysed by dihydrolipoyl dehydrogenase: lpdA, QWT69_13610.

Other genes on the map:
  QWT69_12355: nitric oxide synthase oxygenase [K00491; EC 1.14.14.47]
  plsX (QWT69_09310): (GenBank) phosphate acyltransferase PlsX [K03621; EC 2.3.1.274]

Modules complete in this genome:
  Valine/isoleucine biosynthesis, pyruvate => valine / 2-oxobutanoate => isoleucine (M00019)
  Cysteine biosynthesis, serine => cysteine (M00021)
  Shikimate pathway, phosphoenolpyruvate + erythrose-4P => chorismate (M00022)
  C10-C20 isoprenoid biosynthesis, bacteria (M00364)
  Glyoxylate cycle (M00012)
  Pantothenate biosynthesis, valine/L-aspartate => pantothenate (M00119)
  Threonine biosynthesis, aspartate => homoserine => threonine (M00018)
  C5 isoprenoid biosynthesis, non-mevalonate pathway (M00096)
  Leucine biosynthesis, 2-oxoisovalerate => 2-oxoisocaproate (M00432)
